Porphyrin and chlorophyll metabolism in Alistipes shahii (metagenomic species pangenome msp_0196)
Subsystem of Gut microbiome atlas model msp_0196, a genome-scale metabolic model of Alistipes shahii (metagenomic species pangenome msp_0196). It holds 31 reactions.
The model file names no subsystems; reactions are grouped by the subsystem or pathway that their identifiers have in BiGG, VMH, KEGG or MetaCyc, so a group may be only a fragment of its pathway.

1. 5-Aminolevulinate hydro-lyase(adding 5-aminolevulinate and, EC 4.2.1.24
   2 5-Aminolevulinate => 2 H2O + H+ + Porphobilinogen  (cytosol)

2. Porphobilinogen ammonia-lyase (polymerizing), EC 2.5.1.61, 4.3.1.8
   H2O + 4 Porphobilinogen => 4 NH3 + Hydroxymethylbilane  (cytosol)

3. Hydroxymethylbilane hydro-lyase(cyclizing), EC 4.2.1.75
   Hydroxymethylbilane <=> H2O + UroporphyrinogenIII  (cytosol)

4. (S)-4-Amino-5-oxopentanoate 4,5-aminomutase, EC 5.4.3.8
   5-Aminolevulinate <=> L-Glutamate1-semialdehyde  (cytosol)

5. L-glutamate-semialdehyde: NADP+, EC 1.2.1.70
   NADPH + H+ + L-Glutamyl-tRNA-Glu <=> NADP + L-Glutamate1-semialdehyde + tRNA-Glu  (cytosol)

6. L-Glutamate:tRNA(Glu) ligase (AMP-forming), EC 6.1.1.17, 6.1.1.24
   ATP + L-Glutamate + H+ + tRNA-Glu => PPi + AMP + L-Glutamyl-tRNA-Glu  (cytosol)

7. S-Adenosyl-L-methionine:uroporphyrin-III C-methyltransferase, EC 4.99.1.4
   2 H+ + Siroheme => Sirohydrochlorin + Fe2+  (cytosol)

8. S-Adenosyl-L-methionine:uroporphyrin-III C-methyltransferase, EC 1.3.1.76, 2.1.1.107
   NADH + H+ + Sirohydrochlorin => NAD + Precorrin 2  (cytosol)

9. Fe(II):oxygen oxidoreductase, EC 1.16.3.1
   O2 + 4 H+ + 4 Fe2+ => 2 H2O + 4 fe3  (cytosol)

10. Protoporphyrin ferro-lyase, EC 4.99.1.1
   Protoporphyrin + Fe2+ => Heme + 2 H+  (cytosol)

11. Nicotinate-nucleotide:dimethylbenzimidazole, EC 2.4.2.21
   Nicotinate ribonucleotide + Dimethylbenzimidazole <=> H+ + Niacin + alpha-Ribazole 5'-phosphate  (cytosol)

12. alpha-ribazole 5-phosphate phosphatase, EC 3.1.3.73
   H2O + alpha-Ribazole 5'-phosphate => Phosphate + H+ + alpha-Ribazole  (cytosol)

13. Adenosylcobalamin 5'-phosphate synthase, EC 2.7.8.26
   alpha-Ribazole + Adenosylcobinamide-GDP <=> GMP + Calomide  (cytosol)

14. cob(I)alamin adenosyltransferase, EC 2.5.1.17
   ATP + Cbl <=> Calomide + Triphosphate  (cytosol)

15. ATP:cob(I)yrinic acid-a,c-diamide Cobeta-adenosyltransferase, EC 2.5.1.17
   Triphosphate + Adenosyl cobyrinate diamide => ATP + Cob(I)yrinate diamide  (cytosol)

16. ATP:cobinamide Cobeta-adenosyltransferase, EC 2.5.1.17
   Triphosphate + Adenosyl cobinamide => ATP + Cobinamide  (cytosol)

17. precorrin-6Y:NADP+ oxidoreductase, EC 1.3.1.54
   NADP + Precorrin 6B <=> NADPH + H+ + Precorrin 6A  (cytosol)

18. adenosylcobyric acid synthase (glutamine-hydrolysing), EC 6.3.5.10
   4 H2O + 4 ATP + 4 L-Glutamine + Adenosyl cobyrinate diamide <=> 4 ADP + 4 Phosphate + 4 L-Glutamate + 4 H+ + Adenosylcobyric acid  (cytosol)

19. rxn06887, EC 6.3.5.9
   2 H2O + 2 ATP + 2 L-Glutamine + Hydrogenobyrinate <=> 2 ADP + 2 Phosphate + 2 L-Glutamate + 2 H+ + Hydrogenobyrinate diamide  (cytosol)

20. rxn06979, EC 6.3.1.-
   2 H2O + 2 ATP + 2 L-Glutamine + Cobyrinate <=> 2 ADP + 2 Phosphate + 2 L-Glutamate + 2 H+ + Cob(II)yrinate diamide  (cytosol)

21. cob(II)yrinic acid-a,c-diamide:FMN oxidoreductase, EC 1.16.8.1
   FMNH2 + 2 Cob(II)yrinate diamide => FMN + 2 H+ + 2 Cob(I)yrinate diamide  (cytosol)

22. adenosylcobyric acid:(R)-1-aminopropan-2-yl phosphate ligase, EC 6.3.1.10
   ATP + (R)-1-Aminopropan-2-yl phosphate + Adenosylcobyric acid <=> ADP + Phosphate + 2 H+ + Adenosyl cobinamide phosphate  (cytosol)

23. sirohydrochlorin cobalt-lyase, EC 4.99.1.3
   Cobalt-precorrin 2 => 2 H+ + Co2+ + Sirohydrochlorin  (cytosol)

24. precorrin-6A reductase, EC 1.3.1.54
   NADPH + H+ + Cobalt-precorrin 6 <=> NADP + Cobalt-precorrin 6B  (cytosol)

25. L-threonine-O-3-phosphate carboxy-lyase, EC 4.1.1.81
   H+ + L-Threonine phosphate => CO2 + (R)-1-Aminopropan-2-yl phosphate  (cytosol)

26. adenosylcobyric acid:(R)-1-aminopropan-2-ol ligase (ADP-forming), EC 6.3.1.10
   ADP + Phosphate + H+ + Adenosyl cobinamide => ATP + 1-Aminopropan-2-ol + Adenosylcobyric acid  (cytosol)

27. S-Adenosyl-L-methionine:1-precorrin-6Y C5,15-methyltransferase, EC 2.1.1.132
   2 S-Adenosyl-L-methionine + Precorrin 6B <=> CO2 + 2 S-Adenosyl-homocysteine + 2 H+ + Precorrin 8  (cytosol)

28. S-adenosyl-L-methionine:precorrin-4 C11 methyltransferase, EC 2.1.1.133
   S-Adenosyl-L-methionine + Precorrin 4 <=> S-Adenosyl-homocysteine + H+ + Precorrin 5  (cytosol)

29. cobalt-precorrin-4 methyltransferase, EC 2.1.1.133
   S-Adenosyl-L-methionine + Cobalt-precorrin 4 <=> S-Adenosyl-homocysteine + Cobalt-precorrin 5  (cytosol)

30. rxn07587, EC 2.1.1.195
   S-Adenosyl-homocysteine + H+ + Cobalt-precorrin 6 => S-Adenosyl-L-methionine + Cobalt-precorrin 5B  (cytosol)

31. coproporphyrinogen-III:S-adenosyl-L-methionine, EC 1.3.99.22
   2 S-Adenosyl-L-methionine + CoproporphyrinogenIII <=> 2 CO2 + 2 L-Methionine + ProtoporphyrinogenIX + 2 5'-Deoxyadenosine  (cytosol)